One subsystem of iJM658 (AndrasHartmann/OptPipe), a genome-scale metabolic model of an organism or community that the file does not name: 7 reactions.
The model file names no subsystems; reactions are grouped by the subsystem or pathway that their identifiers have in BiGG, VMH, KEGG or MetaCyc, so a group may be only a fragment of its pathway.

1. myo-inositol-1(or 4)-monophosphatase(suhB)
   H2O + 1D-myo-inositol 4-phosphate → Orthophosphate + myo-Inositol  (cytoplasm)

2. myo-inositol-1(or 4)-monophosphatase(suhB)
   H2O + 1D-myo-inositol 1-phosphate → Orthophosphate + myo-Inositol  (cytoplasm)

3. inosose dehydratase
   2,4,6/3,5-Pentahydroxycyclohexanone → H2O + 3D-(3,5/4)-Trihydroxycyclohexane-1,2-dione  (cytoplasm)

4. rxn12147
   H2O + 3D-(3,5/4)-Trihydroxycyclohexane-1,2-dione → H+ + 5-Deoxy glucuronic acid  (cytoplasm)

5. rxn12146
   5-Deoxy glucuronic acid ⇌ 2-Deoxy-5-keto-D-gluconic acid  (cytoplasm)

6. 5-dehydro-2-deoxygluconokinase
   ATP + 2-Deoxy-5-keto-D-gluconic acid → ADP + H+ + 2-Deoxy-5-keto-D-gluconic acid 6-phosphate  (cytoplasm)

7. 5-dehydro-2-deoxyphosphogluconate aldolase
   2-Deoxy-5-keto-D-gluconic acid 6-phosphate → Dihydroxyacetone phosphate + 3-Oxopropanoate  (cytoplasm)

Subsystem: Inositol phosphate metabolism